A KEGG organism pathway
Organism: Erythrobacter sp. 3-20A1M (Prokaryotes > Bacteria > Alphaproteobacteria > Erythrobacter)
Genes are placed on KEGG's reference pathway by orthology. The organism may not use every step.
Only part of this genome's gene assignments is listed here.

Reaction sequence 1
Step 1: Pantothenate => D-4'-Phosphopantothenate. ATP + Pantothenate <=> ADP + D-4'-Phosphopantothenate (R03018, EC 2.7.1.33). Catalysed by type III pantothenate kinase: F7D01_14285.
Step 2: D-4'-Phosphopantothenate => (R)-4'-Phosphopantothenoyl-L-cysteine. CTP + D-4'-Phosphopantothenate + L-Cysteine <=> CMP + Diphosphate + (R)-4'-Phosphopantothenoyl-L-cysteine (R04231, EC 6.3.2.5). Catalysed by phosphopantothenoylcysteine decarboxylase / phosphopantothenate---cysteine ligase: coaBC (F7D01_08870).
Step 3: (R)-4'-Phosphopantothenoyl-L-cysteine => Pantetheine 4'-phosphate. (R)-4'-Phosphopantothenoyl-L-cysteine <=> Pantetheine 4'-phosphate + CO2 (R03269, EC 4.1.1.36). Catalysed by phosphopantothenoylcysteine decarboxylase / phosphopantothenate---cysteine ligase: coaBC.
Step 4: Pantetheine 4'-phosphate <=> Dephospho-CoA. ATP + Pantetheine 4'-phosphate <=> Diphosphate + Dephospho-CoA (R03035, EC 2.7.7.3). Catalysed by pantetheine-phosphate adenylyltransferase: coaD (F7D01_00240).
Step 5: Dephospho-CoA => CoA. ATP + Dephospho-CoA <=> ADP + CoA (R00130, EC 2.7.1.24). Catalysed by dephospho-CoA kinase: F7D01_06515.

Reaction sequence 2 (genes listed for only part of it)
Step 1: L-Valine <=> 3-Methyl-2-oxobutanoic acid. L-Valine + 2-Oxoglutarate <=> 3-Methyl-2-oxobutanoic acid + L-Glutamate (R01214, EC 2.6.1.42). Catalysed by branched-chain amino acid aminotransferase: F7D01_01620.
Step 2: 3-Methyl-2-oxobutanoic acid => 2-Dehydropantoate. 5,10-Methylenetetrahydrofolate + 3-Methyl-2-oxobutanoic acid + H2O <=> Tetrahydrofolate + 2-Dehydropantoate (R01226, EC 2.1.2.11). Catalysed by 3-methyl-2-oxobutanoate hydroxymethyltransferase: panB (F7D01_14060).
Step 3: 2-Dehydropantoate <=> (R)-Pantoate. Reaction R02472.
Step 4: New starting compound: L-Aspartate => beta-Alanine. Reaction R00489.
Step 5: (R)-Pantoate + beta-Alanine => Pantothenate. ATP + (R)-Pantoate + beta-Alanine <=> AMP + Diphosphate + Pantothenate (R02473, EC 6.3.2.1). Catalysed by pantoate--beta-alanine ligase: F7D01_07050.

Further reactions
Pantetheine 4'-phosphate <=> Dephospho-CoA. Dephospho-CoA + H2O <=> Pantetheine 4'-phosphate + AMP (R03036, EC 3.6.1.9). Catalysed by nucleoside triphosphate diphosphatase: mazG (F7D01_14625).
CoA + Apo-[acyl-carrier protein] => Acyl-carrier protein + Adenosine 3',5'-bisphosphate. CoA + Apo-[acyl-carrier protein] <=> Adenosine 3',5'-bisphosphate + Acyl-carrier protein (R01625, EC 2.7.8.7). Catalysed by holo-[acyl-carrier protein] synthase: F7D01_11175.
Pyruvate => (S)-2-Acetolactate. (S)-2-Acetolactate + CO2 <=> 2 Pyruvate (R00226, EC 2.2.1.6). Catalysed by acetolactate synthase I/II/III large subunit: ilvB (F7D01_00280), F7D01_07860, F7D01_12205; acetolactate synthase I/III small subunit: ilvN (F7D01_00285).
(S)-2-Acetolactate => (R)-2,3-Dihydroxy-3-methylbutanoate. (R)-2,3-Dihydroxy-3-methylbutanoate + NADP+ <=> (S)-2-Acetolactate + NADPH + H+ (R04439, EC 1.1.1.86). Catalysed by ketol-acid reductoisomerase: ilvC (F7D01_00290).
(R)-2,3-Dihydroxy-3-methylbutanoate => 3-Methyl-2-oxobutanoic acid. (R)-2,3-Dihydroxy-3-methylbutanoate <=> 3-Methyl-2-oxobutanoic acid + H2O (R04441, EC 4.2.1.9). Catalysed by dihydroxy-acid dehydratase: ilvD (F7D01_00445).
Pantetheine => Pantetheine 4'-phosphate. ATP + Pantetheine <=> ADP + Pantetheine 4'-phosphate (R02971, EC 2.7.1.33). Catalysed by type III pantothenate kinase: F7D01_14285.
N-((R)-Pantothenoyl)-L-cysteine => (R)-4'-Phosphopantothenoyl-L-cysteine. ATP + N-((R)-Pantothenoyl)-L-cysteine <=> ADP + (R)-4'-Phosphopantothenoyl-L-cysteine (R04391, EC 2.7.1.33). Catalysed by type III pantothenate kinase: F7D01_14285.

The pathway described above: Pantothenate and CoA biosynthesis - Erythrobacter sp. 3-20A1M
KEGG pathway eryz00770
Class: Metabolism > Metabolism of cofactors and vitamins

Modules complete in this genome
Valine/isoleucine biosynthesis, pyruvate => valine / 2-oxobutanoate => isoleucine (M00019)
Coenzyme A biosynthesis, pantothenate => CoA (M00120)
